One subsystem of 1234380.3 (emmamglass/PATHGENN), a genome-scale metabolic model of Cutibacterium acnes C1: 9 reactions and 17 genes.
The model file names no subsystems; reactions are grouped by the subsystem or pathway that their identifiers have in BiGG, VMH, KEGG or MetaCyc, so a group may be only a fragment of its pathway.
Gene identifiers with a prefix, such as orn:DV701_17895, appear to be sequence matches in KEGG and can belong to other species.

reaction | equation | compartment | EC | gene rule | PMID
Phosphatidylglycerol:Membrane-Derived-Oligosaccharide-D-Glucose Glycerophosphotransferase | Diglucosyl-diacylglycerol + Phosphatidylglycerol <=> Glycerophosphoglycoglycerolipid + 1,2-Diacyl-sn-glycerol | cytosol | 2.7.8.20 | orn:DV701_17895 | -
ATP:1,2-diacylglycerol 3-phosphotransferase | ATP + 1,2-Diacyl-sn-glycerol <=> 1,2-diacyl-sn-glycerol 3-phosphate + ADP + H+ | cytosol | 2.7.1.107 | aaci:ASQ49_13180 | -
Diacylglycerol Acylhydrolase | H2O + 1,2-Diacyl-sn-glycerol <=> Carboxylic acid + H+ + Glyceride | cytosol | 3.1.1.3, 3.1.1.79 | paw:PAZ_c21800 or pav:TIA2EST22_10245 or pak:HMPREF0675_5159 | -
Monoacylglycerol Acylhydrolase | Glyceride + H2O <=> Carboxylic acid + H+ + Glycerol | cytosol | 3.1.1.23, 3.1.1.79 | req:REQ_42200 or dpt:Deipr_1395 or has:Halsa_0899 or cbt:CLH_2644 or csq:CSCA_1673 | -
ATP:glycerol 3-phosphotransferase | ATP + Glycerol <=> ADP + H+ + Glycerol-3-phosphate | cytosol | 2.7.1.30 | pacc:PAC1_11745 | -
Sn-Glycerol-3-Phosphate Phosphohydrolase | Glycerol-3-phosphate + H2O => Glycerol + Phosphate | cytosol | 3.1.3.21 | vig:BKP57_15180 or pak:HMPREF0675_4450 or kbs:EPA93_35165 or mhib:MHIB_13000 | -
D-Glyceraldehyde:Nad+ Oxidoreductase | H2O + NAD + D-Glyceraldehyde => NADH + 2 H+ + Glycerate | cytosol | 1.2.1.3 | sld:T261_0279 | -
Triacylglycerol acylhydrolase | Triglyceride + H2O <=> 1,2-Diacyl-sn-glycerol + H+ + Fatty acid | cytosol | 3.1.1.3 | paw:PAZ_c21800 or pav:TIA2EST22_10245 or pak:HMPREF0675_5159 | -
ATP:glycerone phosphotransferase | ATP + Glycerone <=> ADP + H+ + Glycerone-phosphate | cytosol | 2.7.1.29 | pak:HMPREF0675_3688 | -

Subsystem: Glycerolipid metabolism